Achromobacter xylosoxidans JMCD_G1433 (cristalzucsd/Achromobacter_xylosoxidans): Amino Acid Metabolism
Organism: Achromobacter xylosoxidans
4 reactions.
The model file names no subsystems; reactions are grouped by the subsystem or pathway that their identifiers have in BiGG, VMH, KEGG or MetaCyc, so a group may be only a fragment of its pathway.

1. Aminopeptidase
   H2O + Gly glu L <-> L-Glutamate + Glycine  (cytoplasm)

2. Aminopeptidase
   H2O + Gly asn L <-> Glycine + L-Asparagine  (cytoplasm)

3. Aminopeptidase
   H2O + Gly pro L -> Glycine + L-Proline  (cytoplasm)

4. Aminopeptidase
   H2O + Ala L asp L <-> L-Aspartate + L-Alanine  (cytoplasm)